AGORA2 Enterococcus faecalis 7430275 3: Thiamine metabolism
Organism: Enterococcus faecalis 7430275 3
9 reactions and 10 genes.

- Adenylyl-[ThiS protein] + S-sulfanylcysteine-[IscS protein] + NADPH <=> AMP + HS-[IscS protein] + NADP+ + Thiocarboxy-[ThiS protein] in the cytosol. tRNA uracil 4-sulfurtransferase, encoded by 1151205.3.2457_15.peg.
- ATP + L-cysteine + 1-deoxy-D-xylulose 5-phosphate + L-tyrosine => 4-Hydroxy-benzyl alcohol + 4-Methyl-5-(2-phosphoethyl)-thiazole + L-alanine + AMP + CO2 + H2O + H+ + Diphosphate in the cytosol. thiazole phosphate synthesis, encoded by unknown genes and (QA5_RS06370 or QA5_RS04610) and unknown gene.
- 2-Methyl-4-amino-5-hydroxymethylpyrimidine diphosphate + 4-Methyl-5-(2-phosphoethyl)-thiazole + H+ => Diphosphate + Thiamin monophosphate in the cytosol. thiamine-phosphate diphosphorylase (EC 2.5.1.3), encoded by QA5_RS03650.
- 2-Methyl-4-amino-5-hydroxymethylpyrimidine diphosphate + 4-Methyl-5-[2-(phosphonooxy)ethyl]-1,3-thiazole-2-carboxylate + 2 H+ <=> CO2 + Diphosphate + Thiamin monophosphate in the cytosol. Thiamine-phosphate diphosphorylase, encoded by 1151205.3.56_5.peg.
- ATP + Thiamin => AMP + H+ + Thiamine diphosphate in the cytosol. Thiamin Pyrophosphokinase (Ec 2.7.6.2), encoded by QA5_RS15230.
- H2O + Thiamin => 4-Amino-5-hydroxymethyl-2-methylpyrimidine + 4-Methyl-5-(2-hydroxyethyl)-thiazole + H+ in the cytosol. thiaminase (EC 3.5.99.2), encoded by QA5_RS03695.
- 4-Amino-5-hydroxymethyl-2-methylpyrimidine + ATP => 4-Amino-2-methyl-5-phosphomethylpyrimidine + ADP + H+ in the cytosol. hydroxymethylpyrimidine kinase (ATP) (EC 2.7.1.49), encoded by QA5_RS03655.
- 4-Amino-2-methyl-5-phosphomethylpyrimidine + ATP => 2-Methyl-4-amino-5-hydroxymethylpyrimidine diphosphate + ADP in the cytosol. phosphomethylpyrimidine kinase (EC 2.7.4.7), encoded by 1151205.3.57_18.peg.
- 4-Methyl-5-(2-hydroxyethyl)-thiazole + ATP => 4-Methyl-5-(2-phosphoethyl)-thiazole + ADP + H+ in the cytosol. hydroxyethylthiazole kinase (EC 2.7.1.50), encoded by QA5_RS03645.